A KEGG organism pathway
Organism: Pantoea sp. SO10 (Prokaryotes > Bacteria > Enterobacteria > Pantoea)
Derived from the reference map by orthology, which does not show that the pathway is active here.

## Genes
  FCN45_08885: endonuclease III [K10773; EC 3.2.2.-, 4.2.99.18]
  FCN45_14460: uracil-DNA glycosylase [K03648; EC 3.2.2.27]
  mutY (FCN45_15720): A/G-specific adenine glycosylase [K03575; EC 3.2.2.31]
  mutM (FCN45_19085): bifunctional DNA-formamidopyrimidine glycosylase/DNA-(apurinic or apyrimidinic site) lyase [K10563; EC 3.2.2.23, 4.2.99.18]
  FCN45_05825: endonuclease VIII [K05522; EC 3.2.2.-, 4.2.99.18]
  FCN45_05945: helix-turn-helix domain-containing protein [K13529; EC 3.2.2.21]
  FCN45_00145: DNA-3-methyladenine glycosylase I [K01246; EC 3.2.2.20]
  FCN45_16720: G/U mismatch-specific DNA glycosylase [K03649; EC 3.2.2.28]
  xthA (FCN45_10615): exodeoxyribonuclease III [K01142; EC 3.1.11.2]
  FCN45_12915: deoxyribonuclease IV [K01151; EC 3.1.21.2]
  polA (FCN45_19325): DNA polymerase I [K02335; EC 2.7.7.7]
  recJ (FCN45_15375): single-stranded-DNA-specific exonuclease RecJ [K07462; EC 3.1.-.-]
  ligA (FCN45_13745): NAD-dependent DNA ligase LigA [K01972; EC 6.5.1.2]
  ligB (FCN45_19220): NAD-dependent DNA ligase LigB [K01972; EC 6.5.1.2]

This pathway is Base excision repair - Pantoea sp. SO10.
KEGG pathway pans03410
Class: Genetic Information Processing > Replication and repair

Base excision repair (BER) is the predominant DNA damage repair pathway for the processing of small base lesions, derived from oxidation and alkylation damages. BER is normally defined as DNA repair initiated by lesion-specific DNA glycosylases and completed by either of the two sub-pathways: short-patch BER where only one nucleotide is replaced and long-patch BER where 2-13 nucleotides are replaced. Each sub-pathway of BER relies on the formation of protein complexes that assemble at the site of the DNA lesion and facilitate repair in a coordinated fashion. This process of complex formation appears to provide an increase in specificity and efficiency to the BER pathway, thereby facilitating the maintenance of genome integrity by preventing the accumulation of highly toxic repair intermediates.
